Path2Models BMID000000142608: Isoquinoline alkaloid biosynthesis
Organism: Listeria monocytogenes 07PF0776
2 reactions and 2 genes.
The model assigns no subsystems; reactions are grouped by the KEGG pathway of their KEGG reaction, so a group may be only a fragment of its pathway. Arrows are two-way because the pipeline did not curate directions.

- 2-oxoglutarate + L-tyrosine zwitterion <=> 3-(4-hydroxyphenyl)pyruvate + L-glutamate in the intracellular. L-tyrosine:2-oxoglutarate aminotransferase (EC 2.6.1.1, 2.6.1.5, 2.6.1.57, 2.6.1.9), encoded by MUO_09735 or MUO_09875.
- H(+) + H2O + dioxygen + L-tyrosine zwitterion <=> H(+) + NH4(+) + 3-(4-hydroxyphenyl)pyruvate + hydrogen peroxide in the intracellular. L-Tyrosine:oxygen oxidoreductase (deaminating) (EC 1.4.3.2), encoded by MUO_09735 or MUO_09875.

Genes: MUO_09735, MUO_09875